Pathway: Metabolic pathways - Salmonella enterica subsp. enterica serovar Choleraesuis (part 2 of 10)
KEGG pathway sec01100
Organism: Salmonella enterica subsp. enterica serovar Choleraesuis (Prokaryotes > Bacteria > Enterobacteria > Salmonella)
Projected from a reference pathway through KEGG orthologs, so not all of it need apply to this organism.

Histidine biosynthesis, PRPP => histidine (module M00026, complete in this genome)
2) 1-(5-Phospho-D-ribosyl)-ATP <=> Phosphoribosyl-AMP. 1-(5-Phospho-D-ribosyl)-ATP + H2O <=> Phosphoribosyl-AMP + Diphosphate (R04035, EC 3.6.1.31). Catalysed by phosphoribosyl-AMP cyclohydrolase / phosphoribosyl-ATP pyrophosphohydrolase: hisI (SCH_2088).
3) Phosphoribosyl-AMP <=> 5-(5-Phospho-D-ribosylaminoformimino)-1-(5-phosphoribosyl)-imidazole-4-carboxamide. Phosphoribosyl-AMP + H2O <=> 5-(5-Phospho-D-ribosylaminoformimino)-1-(5-phosphoribosyl)-imidazole-4-carboxamide (R04037, EC 3.5.4.19). Catalysed by phosphoribosyl-AMP cyclohydrolase / phosphoribosyl-ATP pyrophosphohydrolase: hisI.
4) 5-(5-Phospho-D-ribosylaminoformimino)-1-(5-phosphoribosyl)-imidazole-4-carboxamide <=> N-(5'-Phospho-D-1'-ribulosylformimino)-5-amino-1-(5''-phospho-D-ribosyl)-4-imidazolecarboxamide (R04640, EC 5.3.1.16). Catalysed by phosphoribosylformimino-5-aminoimidazole carboxamide ribotide isomerase: hisA (SCH_2086).
5) N-(5'-Phospho-D-1'-ribulosylformimino)-5-amino-1-(5''-phospho-D-ribosyl)-4-imidazolecarboxamide <=> D-erythro-1-(Imidazol-4-yl)glycerol 3-phosphate. N-(5'-Phospho-D-1'-ribulosylformimino)-5-amino-1-(5''-phospho-D-ribosyl)-4-imidazolecarboxamide + L-Glutamine <=> D-erythro-1-(Imidazol-4-yl)glycerol 3-phosphate + 1-(5'-Phosphoribosyl)-5-amino-4-imidazolecarboxamide + L-Glutamate (R04558, EC 4.3.2.10). Catalysed by imidazole glycerol-phosphate synthase subunit HisF: hisF (SCH_2087); imidazole glycerol-phosphate synthase subunit HisH: hisH (SCH_2085).
6) D-erythro-1-(Imidazol-4-yl)glycerol 3-phosphate <=> 3-(Imidazol-4-yl)-2-oxopropyl phosphate. D-erythro-1-(Imidazol-4-yl)glycerol 3-phosphate <=> 3-(Imidazol-4-yl)-2-oxopropyl phosphate + H2O (R03457, EC 4.2.1.19). Catalysed by imidazoleglycerol-phosphate dehydratase / histidinol-phosphatase: hisB (SCH_2084).
7) 3-(Imidazol-4-yl)-2-oxopropyl phosphate <=> L-Histidinol phosphate. L-Histidinol phosphate + 2-Oxoglutarate <=> 3-(Imidazol-4-yl)-2-oxopropyl phosphate + L-Glutamate (R03243, EC 2.6.1.9). Catalysed by histidinol-phosphate aminotransferase: SCH_2083.
8) L-Histidinol phosphate <=> L-Histidinol. L-Histidinol phosphate + H2O <=> L-Histidinol + Orthophosphate (R03013, EC 3.1.3.15). Catalysed by imidazoleglycerol-phosphate dehydratase / histidinol-phosphatase: hisB.
9) L-Histidinol <=> L-Histidinal. L-Histidinol + NAD+ <=> L-Histidinal + NADH + H+ (R03012, EC 1.1.1.23). Catalysed by histidinol dehydrogenase: hisD (SCH_2082).
10) L-Histidinal <=> L-Histidine. L-Histidinal + H2O + NAD+ <=> L-Histidine + NADH + H+ (R01163, EC 1.1.1.23). Catalysed by histidinol dehydrogenase: hisD.

KDO2-lipid A biosynthesis, Raetz pathway, LpxL-LpxM type (module M00060, complete in this genome)
1) UDP-N-acetyl-alpha-D-glucosamine <=> UDP-3-O-(3-hydroxytetradecanoyl)-N-acetylglucosamine. (3R)-3-Hydroxytetradecanoyl-[acyl-carrier protein] + UDP-N-acetyl-alpha-D-glucosamine <=> Acyl-carrier protein + UDP-3-O-(3-hydroxytetradecanoyl)-N-acetylglucosamine (R04567, EC 2.3.1.129). Catalysed by UDP-N-acetylglucosamine acyltransferase: lpxA (SCH_0228).
2) UDP-3-O-(3-hydroxytetradecanoyl)-N-acetylglucosamine <=> UDP-3-O-(3-hydroxytetradecanoyl)-D-glucosamine. UDP-3-O-(3-hydroxytetradecanoyl)-N-acetylglucosamine + H2O <=> UDP-3-O-(3-hydroxytetradecanoyl)-D-glucosamine + Acetate (R04587, EC 3.5.1.108). Catalysed by UDP-3-O-[3-hydroxymyristoyl] N-acetylglucosamine deacetylase: lpxC (SCH_0131).
3) UDP-3-O-(3-hydroxytetradecanoyl)-D-glucosamine <=> UDP-2,3-bis(3-hydroxytetradecanoyl)glucosamine. UDP-3-O-(3-hydroxytetradecanoyl)-D-glucosamine + (3R)-3-Hydroxytetradecanoyl-[acyl-carrier protein] <=> UDP-2,3-bis(3-hydroxytetradecanoyl)glucosamine + Acyl-carrier protein (R04550, EC 2.3.1.191). Catalysed by UDP-3-O-[3-hydroxymyristoyl] glucosamine N-acyltransferase: lpxD (SCH_0226).
4) UDP-2,3-bis(3-hydroxytetradecanoyl)glucosamine <=> Lipid X. UDP-2,3-bis(3-hydroxytetradecanoyl)glucosamine + H2O <=> UMP + Lipid X (R04549, EC 3.6.1.54). Catalysed by UDP-2,3-diacylglucosamine hydrolase: lpxH (SCH_0574).
5) UDP-2,3-bis(3-hydroxytetradecanoyl)glucosamine + Lipid X <=> Lipid A disaccharide. UDP-2,3-bis(3-hydroxytetradecanoyl)glucosamine + Lipid X <=> UDP + Lipid A disaccharide (R04606, EC 2.4.1.182). Catalysed by lipid-A-disaccharide synthase: lpxB (SCH_0229).
6) Lipid A disaccharide <=> 2,3,2'3'-Tetrakis(3-hydroxytetradecanoyl)-D-glucosaminyl-1,6-beta-D-glucosamine 1,4'-bisphosphate. ATP + Lipid A disaccharide <=> ADP + 2,3,2'3'-Tetrakis(3-hydroxytetradecanoyl)-D-glucosaminyl-1,6-beta-D-glucosamine 1,4'-bisphosphate (R04657, EC 2.7.1.130). Catalysed by tetraacyldisaccharide 4'-kinase: lpxK (SCH_0942).
7) 2,3,2'3'-Tetrakis(3-hydroxytetradecanoyl)-D-glucosaminyl-1,6-beta-D-glucosamine 1,4'-bisphosphate <=> 3-Deoxy-D-manno-octulosonyl-lipid IV(A). 2,3,2'3'-Tetrakis(3-hydroxytetradecanoyl)-D-glucosaminyl-1,6-beta-D-glucosamine 1,4'-bisphosphate + CMP-3-deoxy-D-manno-octulosonate <=> 3-Deoxy-D-manno-octulosonyl-lipid IV(A) + CMP (R04658, EC 2.4.99.12). Catalysed by 3-deoxy-D-manno-octulosonic-acid transferase: kdtA (SCH_3647).
8) 3-Deoxy-D-manno-octulosonyl-lipid IV(A) <=> KDO2-lipid IVA. 3-Deoxy-D-manno-octulosonyl-lipid IV(A) + CMP-3-deoxy-D-manno-octulosonate <=> KDO2-lipid IVA + CMP (R05074, EC 2.4.99.13). Catalysed by 3-deoxy-D-manno-octulosonic-acid transferase: kdtA.
9) KDO2-lipid IVA <=> Lauroyl-KDO2-lipid IV(A). Dodecanoyl-[acyl-carrier protein] + KDO2-lipid IVA <=> Lauroyl-KDO2-lipid IV(A) + Acyl-carrier protein (R05146, EC 2.3.1.241). Catalysed by Kdo2-lipid IVA lauroyltransferase/acyltransferase: htrB (SCH_1102).
10) Lauroyl-KDO2-lipid IV(A) <=> KDO2-lipid A. Tetradecanoyl-[acp] + Lauroyl-KDO2-lipid IV(A) <=> KDO2-lipid A + Acyl-carrier protein (R05075, EC 2.3.1.243). Catalysed by lauroyl-Kdo2-lipid IVA myristoyltransferase: msbB (SCH_1897).

Glycolysis (Embden-Meyerhof pathway), glucose => pyruvate (module M00001, complete in this genome)
1) alpha-D-Glucose <=> alpha-D-Glucose 6-phosphate. ATP + alpha-D-Glucose <=> ADP + alpha-D-Glucose 6-phosphate (R01786, EC 2.7.1.2). Catalysed by glucokinase: glk (SCH_2406).
2) alpha-D-Glucose 6-phosphate <=> D-Fructose 6-phosphate. Reaction R13199 (pgi), as in step 9 of module M00004.
3) D-Fructose 6-phosphate <=> D-Fructose 1,6-bisphosphate. ATP + D-Fructose 6-phosphate <=> ADP + D-Fructose 1,6-bisphosphate (R00756, EC 2.7.1.11). Catalysed by 6-phosphofructokinase 1: pfkA (SCH_3953); 6-phosphofructokinase 2: pfkB (SCH_1347).
4) D-Fructose 1,6-bisphosphate <=> Glycerone phosphate + D-Glyceraldehyde 3-phosphate (R01068, EC 4.1.2.13). Catalysed by fructose-bisphosphate aldolase, class II: fba (SCH_3010); fructose-bisphosphate aldolase, class I: fbaB (SCH_2156).
5) Glycerone phosphate <=> D-Glyceraldehyde 3-phosphate. D-Glyceraldehyde 3-phosphate <=> Glycerone phosphate (R01015, EC 5.3.1.1). Catalysed by triosephosphate isomerase (TIM): tpiA (SCH_3970).
6) D-Glyceraldehyde 3-phosphate <=> 3-Phospho-D-glyceroyl phosphate. D-Glyceraldehyde 3-phosphate + Orthophosphate + NAD+ <=> 3-Phospho-D-glyceroyl phosphate + NADH + H+ (R01061, EC 1.2.1.12). Catalysed by glyceraldehyde 3-phosphate dehydrogenase (phosphorylating): gapA (SCH_1303).
7) 3-Phospho-D-glyceroyl phosphate <=> 3-Phospho-D-glycerate. ATP + 3-Phospho-D-glycerate <=> ADP + 3-Phospho-D-glyceroyl phosphate (R01512, EC 2.7.2.3). Catalysed by phosphoglycerate kinase: pgk (SCH_3011).
8) 3-Phospho-D-glycerate <=> 2-Phospho-D-glycerate. 2-Phospho-D-glycerate <=> 3-Phospho-D-glycerate (R01518, EC 5.4.2.11, 5.4.2.12). Catalysed by 2,3-bisphosphoglycerate-dependent phosphoglycerate mutase: gpmA (SCH_0770); 2,3-bisphosphoglycerate-independent phosphoglycerate mutase: pmgI (SCH_3627); 2,3-bisphosphoglycerate-dependent phosphoglycerate mutase: gpmB (SCH_4430).
9) 2-Phospho-D-glycerate <=> Phosphoenolpyruvate. 2-Phospho-D-glycerate <=> Phosphoenolpyruvate + H2O (R00658, EC 4.2.1.11). Catalysed by enolase 1/2/3: eno (SCH_2886).
10) Phosphoenolpyruvate <=> Pyruvate. ATP + Pyruvate <=> ADP + Phosphoenolpyruvate (R00200, EC 2.7.1.40). Catalysed by pyruvate kinase: pykF (SCH_1399), pykA (SCH_1894).

Lysine biosynthesis, succinyl-DAP pathway, aspartate => lysine (module M00016, complete in this genome)
1) L-Aspartate <=> 4-Phospho-L-aspartate. ATP + L-Aspartate <=> ADP + 4-Phospho-L-aspartate (R00480, EC 2.7.2.4). Catalysed by aspartate kinase: SCH_4099; bifunctional aspartokinase / homoserine dehydrogenase 1: thrA (SCH_0002); bifunctional aspartokinase / homoserine dehydrogenase 2: metL (SCH_3992).
2) 4-Phospho-L-aspartate <=> L-Aspartate 4-semialdehyde. L-Aspartate 4-semialdehyde + Orthophosphate + NADP+ <=> 4-Phospho-L-aspartate + NADPH + H+ (R02291, EC 1.2.1.11). Catalysed by aspartate-semialdehyde dehydrogenase: asd (SCH_3469).
3) L-Aspartate 4-semialdehyde <=> (2S,4S)-4-Hydroxy-2,3,4,5-tetrahydrodipicolinate. L-Aspartate 4-semialdehyde + Pyruvate <=> (2S,4S)-4-Hydroxy-2,3,4,5-tetrahydrodipicolinate + H2O (R10147, EC 4.3.3.7). Catalysed by 4-hydroxy-tetrahydrodipicolinate synthase: dapA (SCH_2484).
4) (2S,4S)-4-Hydroxy-2,3,4,5-tetrahydrodipicolinate <=> 2,3,4,5-Tetrahydrodipicolinate. 2,3,4,5-Tetrahydrodipicolinate + NAD+ + H2O <=> (2S,4S)-4-Hydroxy-2,3,4,5-tetrahydrodipicolinate + NADH + H+ (R04198, EC 1.17.1.8). Catalysed by 4-hydroxy-tetrahydrodipicolinate reductase: dapB (SCH_0058). Alternatively: 2,3,4,5-Tetrahydrodipicolinate + NADP+ + H2O <=> (2S,4S)-4-Hydroxy-2,3,4,5-tetrahydrodipicolinate + NADPH + H+ (R04199, EC 1.17.1.8). Catalysed by 4-hydroxy-tetrahydrodipicolinate reductase: dapB.
5) 2,3,4,5-Tetrahydrodipicolinate <=> N-Succinyl-2-L-amino-6-oxoheptanedioate. Succinyl-CoA + 2,3,4,5-Tetrahydrodipicolinate + H2O <=> CoA + N-Succinyl-2-L-amino-6-oxoheptanedioate (R04365, EC 2.3.1.117). Catalysed by 2,3,4,5-tetrahydropyridine-2,6-dicarboxylate N-succinyltransferase: dapD (SCH_0213).
6) N-Succinyl-2-L-amino-6-oxoheptanedioate <=> N-Succinyl-LL-2,6-diaminoheptanedioate. N-Succinyl-LL-2,6-diaminoheptanedioate + 2-Oxoglutarate <=> N-Succinyl-2-L-amino-6-oxoheptanedioate + L-Glutamate (R04475, EC 2.6.1.17). Catalysed by acetylornithine/N-succinyldiaminopimelate aminotransferase: argD (SCH_3402).
7) N-Succinyl-LL-2,6-diaminoheptanedioate <=> LL-2,6-Diaminoheptanedioate. N-Succinyl-LL-2,6-diaminoheptanedioate + H2O <=> Succinate + LL-2,6-Diaminoheptanedioate (R02734, EC 3.5.1.18). Catalysed by succinyl-diaminopimelate desuccinylase: dapE (SCH_2478).
8) LL-2,6-Diaminoheptanedioate <=> meso-2,6-Diaminoheptanedioate (R02735, EC 5.1.1.7). Catalysed by diaminopimelate epimerase: dapF (SCH_3846).
9) meso-2,6-Diaminoheptanedioate <=> L-Lysine. meso-2,6-Diaminoheptanedioate <=> L-Lysine + CO2 (R00451, EC 4.1.1.20). Catalysed by diaminopimelate decarboxylase: lysA (SCH_2952).

Methionine biosynthesis, aspartate => homoserine => methionine (module M00017, complete in this genome)
1) L-Aspartate <=> 4-Phospho-L-aspartate. Reaction R00480 (SCH_4099, thrA, metL), as in step 1 of module M00016.
2) 4-Phospho-L-aspartate <=> L-Aspartate 4-semialdehyde. Reaction R02291 (asd), as in step 2 of module M00016.
3) L-Aspartate 4-semialdehyde <=> L-Homoserine. L-Homoserine + NAD+ <=> L-Aspartate 4-semialdehyde + NADH + H+ (R01773, EC 1.1.1.3). Catalysed by bifunctional aspartokinase / homoserine dehydrogenase 1: thrA; bifunctional aspartokinase / homoserine dehydrogenase 2: metL. Alternatively: L-Homoserine + NADP+ <=> L-Aspartate 4-semialdehyde + NADPH + H+ (R01775, EC 1.1.1.3). Catalysed by bifunctional aspartokinase / homoserine dehydrogenase 1: thrA; bifunctional aspartokinase / homoserine dehydrogenase 2: metL.
4) L-Homoserine <=> O-Succinyl-L-homoserine. Succinyl-CoA + L-Homoserine <=> CoA + O-Succinyl-L-homoserine (R01777, EC 2.3.1.46). Catalysed by homoserine O-succinyltransferase/O-acetyltransferase: metA (SCH_4061).
5) O-Succinyl-L-homoserine <=> L-Cystathionine. O-Succinyl-L-homoserine + L-Cysteine <=> L-Cystathionine + Succinate (R03260, EC 2.5.1.48). Catalysed by cystathionine gamma-synthase: metB (SCH_3991).
6) From the product of step 3: L-Homoserine <=> O-Phospho-L-homoserine. ATP + L-Homoserine <=> ADP + O-Phospho-L-homoserine (R01771, EC 2.7.1.39). Catalysed by homoserine kinase: thrB (SCH_0003).
7) O-Phospho-L-homoserine <=> L-Cystathionine. Reaction R13363. No gene is listed for this step.
8) L-Cystathionine <=> L-Homocysteine. L-Cystathionine + H2O <=> L-Homocysteine + Ammonia + Pyruvate (R01286, EC 4.4.1.13). Catalysed by cysteine-S-conjugate beta-lyase: metC (SCH_3105); cysteine-S-conjugate beta-lyase: malY (SCH_1481).
9) L-Homocysteine <=> L-Methionine. 5-Methyltetrahydrofolate + L-Homocysteine <=> Tetrahydrofolate + L-Methionine (R00946, EC 2.1.1.13). Catalysed by 5-methyltetrahydrofolate--homocysteine methyltransferase: metH (SCH_4067). Alternatively: 5-Methyltetrahydropteroyltri-L-glutamate + L-Homocysteine <=> Tetrahydropteroyltri-L-glutamate + L-Methionine (R04405, EC 2.1.1.14). Catalysed by 5-methyltetrahydropteroyltriglutamate--homocysteine methyltransferase: metE (SCH_3864).

Cobalamin biosynthesis, cobyrinate a,c-diamide => cobalamin (module M00122, complete in this genome)
1) Cob(II)yrinate a,c diamide <=> Adenosyl cobyrinate a,c diamide. 2 ATP + 2 Cob(II)yrinate a,c diamide + [Reduced NADPH---hemoprotein reductase] <=> 2 Triphosphate + 2 Adenosyl cobyrinate a,c diamide + [Oxidized NADPH---hemoprotein reductase] (R12184, EC 2.5.1.17). Catalysed by cob(I)alamin adenosyltransferase: btuR (SCH_1715).
2) Adenosyl cobyrinate a,c diamide <=> Adenosyl cobyrinate hexaamide. Adenosyl cobyrinate a,c diamide + 4 L-Glutamine + 4 ATP + 4 H2O <=> Adenosyl cobyrinate hexaamide + 4 L-Glutamate + 4 Orthophosphate + 4 ADP (R05225, EC 6.3.5.10). Catalysed by adenosylcobyric acid synthase: cbiP (SCH_2027).
3) Adenosyl cobyrinate hexaamide <=> Adenosyl cobinamide. ATP + Adenosyl cobyrinate hexaamide + (R)-1-Aminopropan-2-ol <=> ADP + Orthophosphate + Adenosyl cobinamide (R07302, EC 6.3.1.10). Catalysed by adenosylcobinamide-phosphate synthase: cibB (SCH_2042).
4) Adenosyl cobinamide <=> Adenosyl cobinamide phosphate. Adenosyl cobinamide + ATP <=> Adenosyl cobinamide phosphate + ADP (R05221, EC 2.7.1.156). Catalysed by adenosylcobinamide kinase / adenosylcobinamide-phosphate guanylyltransferase: cobU (SCH_2026). Alternatively: Adenosyl cobinamide + GTP <=> Adenosyl cobinamide phosphate + GDP (R06558, EC 2.7.1.156). Catalysed by adenosylcobinamide kinase / adenosylcobinamide-phosphate guanylyltransferase: cobU.
Alternative to steps 3-4: Adenosyl cobyrinate hexaamide <=> Adenosyl cobinamide phosphate. Adenosyl cobyrinate hexaamide + D-1-Aminopropan-2-ol O-phosphate + ATP <=> Adenosyl cobinamide phosphate + ADP + Orthophosphate (R06529, EC 6.3.1.10). Catalysed by adenosylcobinamide-phosphate synthase: cibB.
5) Adenosyl cobinamide phosphate <=> Adenosine-GDP-cobinamide. Adenosyl cobinamide phosphate + GTP <=> Adenosine-GDP-cobinamide + Diphosphate (R05222, EC 2.7.7.62). Catalysed by adenosylcobinamide kinase / adenosylcobinamide-phosphate guanylyltransferase: cobU.
6) New starting compound: Dimethylbenzimidazole <=> N1-(5-Phospho-alpha-D-ribosyl)-5,6-dimethylbenzimidazole. Nicotinate D-ribonucleotide + Dimethylbenzimidazole <=> Nicotinate + N1-(5-Phospho-alpha-D-ribosyl)-5,6-dimethylbenzimidazole + H+ (R04148, EC 2.4.2.21). Catalysed by nicotinate-nucleotide--dimethylbenzimidazole phosphoribosyltransferase: cobT (SCH_2024).
7) N1-(5-Phospho-alpha-D-ribosyl)-5,6-dimethylbenzimidazole <=> alpha-Ribazole. N1-(5-Phospho-alpha-D-ribosyl)-5,6-dimethylbenzimidazole + H2O <=> alpha-Ribazole + Orthophosphate (R04594, EC 3.1.3.73). Catalysed by alpha-ribazole phosphatase: cobC (SCH_0673).
8) Adenosine-GDP-cobinamide + alpha-Ribazole <=> Cobamide coenzyme. Cobamide coenzyme + GMP <=> Adenosine-GDP-cobinamide + alpha-Ribazole (R05223, EC 2.7.8.26). Catalysed by adenosylcobinamide-GDP ribazoletransferase: cobS (SCH_2025).

Pimeloyl-ACP biosynthesis, BioC-BioH pathway, malonyl-ACP => pimeloyl-ACP (module M00572, complete in this genome)
1) Malonyl-[acyl-carrier protein] <=> Malonyl-[acp] methyl ester. S-Adenosyl-L-methionine + Malonyl-[acyl-carrier protein] <=> S-Adenosyl-L-homocysteine + Malonyl-[acp] methyl ester (R09543, EC 2.1.1.197). Catalysed by malonyl-CoA O-methyltransferase: bioC (SCH_0794).
2) Malonyl-[acp] methyl ester <=> 3-Ketoglutaryl-[acp] methyl ester. Malonyl-[acp] methyl ester + Malonyl-[acyl-carrier protein] <=> 3-Ketoglutaryl-[acp] methyl ester + CO2 + Acyl-carrier protein (R10115, EC 2.3.1.179, 2.3.1.41). Catalysed by 3-oxoacyl-[acyl-carrier-protein] synthase I: fabB; 3-oxoacyl-[acyl-carrier-protein] synthase II: fabF.
3) 3-Ketoglutaryl-[acp] methyl ester <=> 3-Hydroxyglutaryl-[acp] methyl ester. 3-Ketoglutaryl-[acp] methyl ester + NADPH + H+ <=> 3-Hydroxyglutaryl-[acp] methyl ester + NADP+ (R10116, EC 1.1.1.100). Catalysed by 3-oxoacyl-[acyl-carrier protein] reductase: fabG.
4) 3-Hydroxyglutaryl-[acp] methyl ester <=> Enoylglutaryl-[acp] methyl ester. 3-Hydroxyglutaryl-[acp] methyl ester <=> Enoylglutaryl-[acp] methyl ester + H2O (R10117, EC 4.2.1.59). Catalysed by 3-hydroxyacyl-[acyl-carrier-protein] dehydratase: fabZ.
5) Enoylglutaryl-[acp] methyl ester <=> Glutaryl-[acp] methyl ester. Enoylglutaryl-[acp] methyl ester + NADPH + H+ <=> Glutaryl-[acp] methyl ester + NADP+ (R10118, EC 1.3.1.10). Catalysed by enoyl-[acyl-carrier protein] reductase I: fabI.
6) Glutaryl-[acp] methyl ester <=> 3-Ketopimeloyl-[acp] methyl ester. Glutaryl-[acp] methyl ester + Malonyl-[acyl-carrier protein] <=> 3-Ketopimeloyl-[acp] methyl ester + CO2 + Acyl-carrier protein (R10119, EC 2.3.1.179, 2.3.1.41). Catalysed by 3-oxoacyl-[acyl-carrier-protein] synthase I: fabB; 3-oxoacyl-[acyl-carrier-protein] synthase II: fabF.
7) 3-Ketopimeloyl-[acp] methyl ester <=> 3-Hydroxypimeloyl-[acp] methyl ester. 3-Ketopimeloyl-[acp] methyl ester + NADPH + H+ <=> 3-Hydroxypimeloyl-[acp] methyl ester + NADP+ (R10120, EC 1.1.1.100). Catalysed by 3-oxoacyl-[acyl-carrier protein] reductase: fabG.
8) 3-Hydroxypimeloyl-[acp] methyl ester <=> Enoylpimeloyl-[acp] methyl ester. 3-Hydroxypimeloyl-[acp] methyl ester <=> Enoylpimeloyl-[acp] methyl ester + H2O (R10121, EC 4.2.1.59). Catalysed by 3-hydroxyacyl-[acyl-carrier-protein] dehydratase: fabZ.
9) Enoylpimeloyl-[acp] methyl ester <=> Pimeloyl-[acyl-carrier protein] methyl ester. Enoylpimeloyl-[acp] methyl ester + NADPH + H+ <=> Pimeloyl-[acyl-carrier protein] methyl ester + NADP+ (R10122, EC 1.3.1.10). Catalysed by enoyl-[acyl-carrier protein] reductase I: fabI.
10) Pimeloyl-[acyl-carrier protein] methyl ester <=> Pimeloyl-[acyl-carrier protein]. Pimeloyl-[acyl-carrier protein] methyl ester + H2O <=> Pimeloyl-[acyl-carrier protein] + Methanol (R09725, EC 3.1.1.85). Catalysed by pimeloyl-[acyl-carrier protein] methyl ester esterase: bioH (SCH_3441).

Riboflavin biosynthesis, plants and bacteria, GTP => riboflavin/FMN/FAD (module M00125, complete in this genome)
1) GTP <=> 2,5-Diamino-6-(5-phospho-D-ribosylamino)pyrimidin-4(3H)-one. GTP + 4 H2O <=> Formate + 2,5-Diamino-6-(5-phospho-D-ribosylamino)pyrimidin-4(3H)-one + 2 Orthophosphate (R00425, EC 3.5.4.25). Catalysed by GTP cyclohydrolase II: ribA (SCH_1706).
2) 2,5-Diamino-6-(5-phospho-D-ribosylamino)pyrimidin-4(3H)-one <=> 5-Amino-6-(5'-phosphoribosylamino)uracil. 2,5-Diamino-6-(5-phospho-D-ribosylamino)pyrimidin-4(3H)-one + H2O <=> 5-Amino-6-(5'-phosphoribosylamino)uracil + Ammonia (R03459, EC 3.5.4.26). Catalysed by diaminohydroxyphosphoribosylaminopyrimidine deaminase / 5-amino-6-(5-phosphoribosylamino)uracil reductase: ribD (SCH_0457).
3) 5-Amino-6-(5'-phosphoribosylamino)uracil <=> 5-Amino-6-(5'-phospho-D-ribitylamino)uracil. 5-Amino-6-(5'-phospho-D-ribitylamino)uracil + NADP+ <=> 5-Amino-6-(5'-phosphoribosylamino)uracil + NADPH + H+ (R03458, EC 1.1.1.193). Catalysed by diaminohydroxyphosphoribosylaminopyrimidine deaminase / 5-amino-6-(5-phosphoribosylamino)uracil reductase: ribD.
4) 5-Amino-6-(5'-phospho-D-ribitylamino)uracil <=> 5-Amino-6-(1-D-ribitylamino)uracil. 5-Amino-6-(5'-phospho-D-ribitylamino)uracil + H2O <=> 5-Amino-6-(1-D-ribitylamino)uracil + Orthophosphate (R07280, EC 3.1.3.104). Catalysed by FMN hydrolase / 5-amino-6-(5-phospho-D-ribitylamino)uracil phosphatase: ybjI (SCH_0861); FMN hydrolase / 5-amino-6-(5-phospho-D-ribitylamino)uracil phosphatase: yigB (SCH_3849).
5) New starting compound: D-Ribulose 5-phosphate <=> L-3,4-Dihydroxybutan-2-one 4-phosphate. D-Ribulose 5-phosphate <=> L-3,4-Dihydroxybutan-2-one 4-phosphate + Formate (R07281, EC 4.1.99.12). Catalysed by 3,4-dihydroxy 2-butanone 4-phosphate synthase: ribB (SCH_3141).
6) 5-Amino-6-(1-D-ribitylamino)uracil + L-3,4-Dihydroxybutan-2-one 4-phosphate <=> 6,7-Dimethyl-8-(D-ribityl)lumazine. 5-Amino-6-(1-D-ribitylamino)uracil + L-3,4-Dihydroxybutan-2-one 4-phosphate <=> 6,7-Dimethyl-8-(D-ribityl)lumazine + 2 H2O + Orthophosphate (R04457, EC 2.5.1.78). Catalysed by 6,7-dimethyl-8-ribityllumazine synthase: ribH (SCH_0458).
7) 6,7-Dimethyl-8-(D-ribityl)lumazine <=> Riboflavin. 2 6,7-Dimethyl-8-(D-ribityl)lumazine <=> Riboflavin + 5-Amino-6-(1-D-ribitylamino)uracil (R00066, EC 2.5.1.9). Catalysed by riboflavin synthase: ribE (SCH_1445).
8) Riboflavin <=> FMN. ATP + Riboflavin <=> ADP + FMN (R00549, EC 2.7.1.26). Catalysed by riboflavin kinase / FMN adenylyltransferase: ribF (SCH_0039).
9) FMN <=> FAD. ATP + FMN <=> Diphosphate + FAD (R00161, EC 2.7.7.2). Catalysed by riboflavin kinase / FMN adenylyltransferase: ribF.

Menaquinone biosynthesis, chorismate (+ polyprenyl-PP) => menaquinol (module M00116, complete in this genome)
1) Chorismate <=> Isochorismate (R01717, EC 5.4.4.2). Catalysed by isochorismate synthase: entC (SCH_0626); menaquinone-specific isochorismate synthase: menF (SCH_2310).
2) Isochorismate <=> 2-Succinyl-5-enolpyruvyl-6-hydroxy-3-cyclohexene-1-carboxylate. Isochorismate + 2-Oxoglutarate <=> 2-Succinyl-5-enolpyruvyl-6-hydroxy-3-cyclohexene-1-carboxylate + CO2 (R08165, EC 2.2.1.9). Catalysed by 2-succinyl-5-enolpyruvyl-6-hydroxy-3-cyclohexene-1-carboxylate synthase: menD (SCH_2309).
3) 2-Succinyl-5-enolpyruvyl-6-hydroxy-3-cyclohexene-1-carboxylate <=> (1R,6R)-6-Hydroxy-2-succinylcyclohexa-2,4-diene-1-carboxylate. 2-Succinyl-5-enolpyruvyl-6-hydroxy-3-cyclohexene-1-carboxylate <=> (1R,6R)-6-Hydroxy-2-succinylcyclohexa-2,4-diene-1-carboxylate + Pyruvate (R08166, EC 4.2.99.20). Catalysed by 2-succinyl-6-hydroxy-2,4-cyclohexadiene-1-carboxylate synthase: yfbB (SCH_2308).
4) (1R,6R)-6-Hydroxy-2-succinylcyclohexa-2,4-diene-1-carboxylate <=> 2-Succinylbenzoate. 2-Succinylbenzoate + H2O <=> (1R,6R)-6-Hydroxy-2-succinylcyclohexa-2,4-diene-1-carboxylate (R04031, EC 4.2.1.113). Catalysed by o-succinylbenzoate synthase: menC (SCH_2306).
5) 2-Succinylbenzoate <=> 2-Succinylbenzoyl-CoA. ATP + 2-Succinylbenzoate + CoA <=> AMP + Diphosphate + 2-Succinylbenzoyl-CoA (R04030, EC 6.2.1.26). Catalysed by o-succinylbenzoate---CoA ligase: menE (SCH_2305).
6) 2-Succinylbenzoyl-CoA <=> 1,4-Dihydroxy-2-naphthoyl-CoA. 2-Succinylbenzoyl-CoA <=> 1,4-Dihydroxy-2-naphthoyl-CoA + H2O (R07263, EC 4.1.3.36). Catalysed by naphthoate synthase: menB (SCH_2307).
7) 1,4-Dihydroxy-2-naphthoyl-CoA <=> 1,4-Dihydroxy-2-naphthoate. 1,4-Dihydroxy-2-naphthoyl-CoA + H2O <=> 1,4-Dihydroxy-2-naphthoate + CoA (R07262, EC 3.1.2.28). Catalysed by 1,4-dihydroxy-2-naphthoyl-CoA hydrolase: ydiI (SCH_1386).
8) 1,4-Dihydroxy-2-naphthoate + all-trans-Polyprenyl diphosphate <=> Demethylmenaquinol. all-trans-Polyprenyl diphosphate + 1,4-Dihydroxy-2-naphthoate <=> Demethylmenaquinol + Diphosphate + CO2 (R10757, EC 2.5.1.74). Catalysed by 1,4-dihydroxy-2-naphthoate polyprenyltransferase: menA (SCH_3979).
9) Demethylmenaquinol <=> Menaquinol. Demethylmenaquinol + S-Adenosyl-L-methionine <=> Menaquinol + S-Adenosyl-L-homocysteine (R09736, EC 2.1.1.163). Catalysed by demethylmenaquinone methyltransferase / 2-methoxy-6-polyprenyl-1,4-benzoquinol methylase: ubiE (SCH_3868).

Ubiquinone biosynthesis, prokaryotes, chorismate (+ polyprenyl-PP) => ubiquinol (module M00117, complete in this genome)
1) Chorismate <=> 4-Hydroxybenzoate. 4-Hydroxybenzoate + Pyruvate <=> Chorismate (R01302, EC 4.1.3.40). Catalysed by chorismate lyase: ubiC (SCH_4112).
2) 4-Hydroxybenzoate + all-trans-Polyprenyl diphosphate <=> 4-Hydroxy-3-polyprenylbenzoate. all-trans-Polyprenyl diphosphate + 4-Hydroxybenzoate <=> 4-Hydroxy-3-polyprenylbenzoate + Diphosphate (R05000, EC 2.5.1.39). Catalysed by 4-hydroxybenzoate polyprenyltransferase: ubiA (SCH_4113).
3) 4-Hydroxy-3-polyprenylbenzoate <=> 2-Polyprenylphenol. 2-Polyprenylphenol + CO2 <=> 4-Hydroxy-3-polyprenylbenzoate (R04985, EC 4.1.1.98). Catalysed by 4-hydroxy-3-polyprenylbenzoate decarboxylase: yigC (SCH_3876); flavin prenyltransferase: ubiX (SCH_2358), pad (SCH_2851).
4) 2-Polyprenylphenol <=> 2-Polyprenyl-6-hydroxyphenol. 2-Polyprenylphenol + NADPH + H+ + Oxygen <=> 2-Polyprenyl-6-hydroxyphenol + NADP+ + H2O (R08768, EC 1.14.13.240). Catalysed by 2-polyprenylphenol 6-hydroxylase: SCH_2997.
5) 2-Polyprenyl-6-hydroxyphenol <=> 2-Polyprenyl-6-methoxyphenol. 2-Polyprenyl-6-hydroxyphenol + S-Adenosyl-L-methionine <=> 2-Polyprenyl-6-methoxyphenol + S-Adenosyl-L-homocysteine (R08769, EC 2.1.1.222). Catalysed by 2-polyprenyl-6-hydroxyphenyl methylase / 3-demethylubiquinone-9 3-methyltransferase: ubiG (SCH_2279).
6) 2-Polyprenyl-6-methoxyphenol <=> 2-Methoxy-6-all-trans-polyprenyl-1,4-benzoquinol. 2-Polyprenyl-6-methoxyphenol + Oxygen <=> 2-Methoxy-6-all-trans-polyprenyl-1,4-benzoquinol + H2O (R12658, EC 1.14.13.-). Catalysed by 2-octaprenyl-6-methoxyphenol hydroxylase: ubiH (SCH_2998).
7) 2-Methoxy-6-all-trans-polyprenyl-1,4-benzoquinol <=> 5-Methoxy-2-methyl-3-(all-trans-polyprenyl)benzene-1,4-diol. S-Adenosyl-L-methionine + 2-Methoxy-6-all-trans-polyprenyl-1,4-benzoquinol <=> S-Adenosyl-L-homocysteine + 5-Methoxy-2-methyl-3-(all-trans-polyprenyl)benzene-1,4-diol (R09737, EC 2.1.1.201). Catalysed by demethylmenaquinone methyltransferase / 2-methoxy-6-polyprenyl-1,4-benzoquinol methylase: ubiE.
8) 5-Methoxy-2-methyl-3-(all-trans-polyprenyl)benzene-1,4-diol <=> 3-Demethylubiquinol. 5-Methoxy-2-methyl-3-(all-trans-polyprenyl)benzene-1,4-diol + Reduced acceptor + Oxygen <=> 3-Demethylubiquinol + Acceptor + H2O (R12067, EC 1.14.99.60). Catalysed by 3-demethoxyubiquinol 3-hydroxylase: ubiF (SCH_0699).
9) 3-Demethylubiquinol <=> Ubiquinol. S-Adenosyl-L-methionine + 3-Demethylubiquinol <=> S-Adenosyl-L-homocysteine + Ubiquinol (R12657, EC 2.1.1.64). Catalysed by 2-polyprenyl-6-hydroxyphenyl methylase / 3-demethylubiquinone-9 3-methyltransferase: ubiG.

C5 isoprenoid biosynthesis, non-mevalonate pathway (module M00096, complete in this genome)
1) D-Glyceraldehyde 3-phosphate + Pyruvate <=> 1-Deoxy-D-xylulose 5-phosphate. Pyruvate + D-Glyceraldehyde 3-phosphate <=> 1-Deoxy-D-xylulose 5-phosphate + CO2 (R05636, EC 2.2.1.7). Catalysed by 1-deoxy-D-xylulose-5-phosphate synthase: dxs (SCH_0463).
2) 1-Deoxy-D-xylulose 5-phosphate <=> 2-C-Methyl-D-erythritol 4-phosphate. 2-C-Methyl-D-erythritol 4-phosphate + NADP+ <=> 1-Deoxy-D-xylulose 5-phosphate + NADPH + H+ (R05688, EC 1.1.1.267). Catalysed by 1-deoxy-D-xylulose-5-phosphate reductoisomerase: dxr (SCH_0220).
3) 2-C-Methyl-D-erythritol 4-phosphate <=> 4-(Cytidine 5'-diphospho)-2-C-methyl-D-erythritol. 2-C-Methyl-D-erythritol 4-phosphate + CTP <=> 4-(Cytidine 5'-diphospho)-2-C-methyl-D-erythritol + Diphosphate (R05633, EC 2.7.7.60). Catalysed by 2-C-methyl-D-erythritol 4-phosphate cytidylyltransferase: ispD (SCH_2862).
4) 4-(Cytidine 5'-diphospho)-2-C-methyl-D-erythritol <=> 2-Phospho-4-(cytidine 5'-diphospho)-2-C-methyl-D-erythritol. 4-(Cytidine 5'-diphospho)-2-C-methyl-D-erythritol + ATP <=> 2-Phospho-4-(cytidine 5'-diphospho)-2-C-methyl-D-erythritol + ADP (R05634, EC 2.7.1.148). Catalysed by 4-diphosphocytidyl-2-C-methyl-D-erythritol kinase: ipk (SCH_1773).
5) 2-Phospho-4-(cytidine 5'-diphospho)-2-C-methyl-D-erythritol <=> 2-C-Methyl-D-erythritol 2,4-cyclodiphosphate. 2-Phospho-4-(cytidine 5'-diphospho)-2-C-methyl-D-erythritol <=> 2-C-Methyl-D-erythritol 2,4-cyclodiphosphate + CMP (R05637, EC 4.6.1.12). Catalysed by 2-C-methyl-D-erythritol 2,4-cyclodiphosphate synthase: ispF (SCH_2861).
6) 2-C-Methyl-D-erythritol 2,4-cyclodiphosphate <=> 1-Hydroxy-2-methyl-2-butenyl 4-diphosphate. 2-C-Methyl-D-erythritol 2,4-cyclodiphosphate + 2 Reduced ferredoxin <=> 1-Hydroxy-2-methyl-2-butenyl 4-diphosphate + H2O + 2 Oxidized ferredoxin (R08689, EC 1.17.7.1). Catalysed by (E)-4-hydroxy-3-methylbut-2-enyl-diphosphate synthase: gcpE (SCH_2520). Alternatively: 1-Hydroxy-2-methyl-2-butenyl 4-diphosphate + H2O + Oxidized flavodoxin <=> 2-C-Methyl-D-erythritol 2,4-cyclodiphosphate + Reduced flavodoxin (R10859, EC 1.17.7.3). Catalysed by (E)-4-hydroxy-3-methylbut-2-enyl-diphosphate synthase: gcpE.
7) 1-Hydroxy-2-methyl-2-butenyl 4-diphosphate <=> Isopentenyl diphosphate. 1-Hydroxy-2-methyl-2-butenyl 4-diphosphate + 2 Reduced ferredoxin + 2 H+ <=> Isopentenyl diphosphate + 2 Oxidized ferredoxin + H2O (R05884, EC 1.17.7.4). Catalysed by 4-hydroxy-3-methylbut-2-en-1-yl diphosphate reductase: lytB (SCH_0043).
8) Isopentenyl diphosphate <=> Dimethylallyl diphosphate (R01123, EC 5.3.3.2). Catalysed by isopentenyl-diphosphate Delta-isomerase: idi (SCH_2979).

Deoxyribonucleotide biosynthesis, ADP/GDP/CDP/UDP => dATP/dGTP/dCTP/dUTP (module M00053, complete in this genome)
1) ADP <=> dADP. dADP + Thioredoxin disulfide + H2O <=> Thioredoxin + ADP (R02017, EC 1.17.4.1). Catalysed by ribonucleoside-diphosphate reductase alpha chain: nrdA (SCH_2280), nrdE (SCH_2741); ribonucleoside-diphosphate reductase beta chain: nrdB (SCH_2281), nrdF (SCH_2742).
2) dADP <=> dATP. ATP + dADP <=> ADP + dATP (R01137, EC 2.7.4.6). Catalysed by nucleoside-diphosphate kinase: ndk (SCH_2523).
3) New starting compound: GDP <=> dGDP. dGDP + Thioredoxin disulfide + H2O <=> GDP + Thioredoxin (R02019, EC 1.17.4.1). Catalysed by ribonucleoside-diphosphate reductase alpha chain: nrdA, nrdE; ribonucleoside-diphosphate reductase beta chain: nrdB, nrdF.
4) dGDP <=> dGTP. ATP + dGDP <=> ADP + dGTP (R01857, EC 2.7.4.6). Catalysed by nucleoside-diphosphate kinase: ndk.
